One carbon pool by folate in Lactiplantibacillus plantarum
Subsystem of Lactobacillus plantarum strain CNW10 (Tjmoutinho/Lactobacillus), a genome-scale metabolic model of Lactiplantibacillus plantarum. It holds 11 reactions and 7 genes.
The model file names no subsystems; reactions are grouped by the subsystem or pathway that their identifiers have in BiGG, VMH, KEGG or MetaCyc, so a group may be only a fragment of its pathway.

1. 5-methyltetrahydrofolate:NADP+ oxidoreductase, EC 1.5.1.20
   NADP + 5-Methyltetrahydrofolate <-> NADPH + H+ + 5-10-Methylenetetrahydrofolate  (cytosol)
   Genes: 1590_._202_._peg_._399

2. 5,10-methylenetetrahydrofolate:NADP+ oxidoreductase, EC 1.5.1.5
   NADP + 5-10-Methylenetetrahydrofolate <-> NADPH + 5-10-Methenyltetrahydrofolate  (cytosol)
   Genes: 1590_._202_._peg_._2920 and 1590_._202_._peg_._2920

3. 5,10-Methenyltetrahydrofolate 5-hydrolase(decyclizing), EC 3.5.4.9
   H2O + 5-10-Methenyltetrahydrofolate <-> H+ + 10-Formyltetrahydrofolate  (cytosol)
   Genes: 1590_._202_._peg_._2759 or (1590_._202_._peg_._2920 and 1590_._202_._peg_._2920)

4. Formate:tetrahydrofolate ligase (ADP-forming), EC 6.3.4.3
   ATP + Formate + Tetrahydrofolate <-> ADP + Phosphate + 10-Formyltetrahydrofolate  (cytosol)
   Genes: 1590_._202_._peg_._2759

5. rxn03005, EC 2.1.2.2
   2 H+ + Tetrahydrofolate + N-Formyl-GAR <-> H2O + 5-10-Methenyltetrahydrofolate + GAR  (cytosol)
   Genes: 1590_._202_._peg_._192

6. S-Aminomethyldihydrolipoylprotein:(6S)-tetrahydrofolate aminomethyltransferase (ammonia-forming), EC 2.1.2.10
   H2O + 5-10-Methenyltetrahydrofolate <-> H+ + 5-Formyltetrahydrofolate  (cytosol)
   Genes: 1590_._202_._peg_._192

7. 5-Formyltetrahydrofolate:L-glutamate N-formiminotransferase, EC 2.1.2.5
   L-Glutamate + 5-Formyltetrahydrofolate <-> H+ + Tetrahydrofolate + N-Formyl-L-glutamate  (cytosol)
   Genes: 1590_._202_._peg_._2904

8. 5,6,7,8-Tetrahydrofolate:NADP+ oxidoreductase, EC 1.5.1.3
   NADP + Tetrahydrofolate <-> NADPH + H+ + Dihydrofolate  (cytosol)
   Genes: 1590_._202_._peg_._2683

9. Dihydrofolate:NADP+ oxidoreductase, EC 1.5.1.3
   NADP + Dihydrofolate <-> NADPH + H+ + Folate  (cytosol)
   Genes: 1590_._202_._peg_._2683

10. 5-Formyltetrahydrofolate cyclo-ligase (ADP-forming), EC 6.3.3.2
   ATP + 5-Formyltetrahydrofolate -> ADP + Phosphate + 5-10-Methenyltetrahydrofolate  (cytosol)
   Genes: 1590_._202_._peg_._2946

11. 5-methyltetrahydrofolate:NAD+ oxidoreductase, EC 1.5.1.20
   NAD + 5-Methyltetrahydrofolate <-> NADH + H+ + 5-10-Methylenetetrahydrofolate  (cytosol)
   Genes: 1590_._202_._peg_._399